28111.0 (lanl/friendlyNets): Vitamin B6 metabolism
Organism: Bacteroides eggerthii
7 reactions and 6 genes.
The model file names no subsystems; reactions are grouped by the subsystem or pathway that their identifiers have in BiGG, VMH, KEGG or MetaCyc, so a group may be only a fragment of its pathway.

1. pyridoxine 5'-phosphate synthase (rxn04070_c0), EC 2.6.99.2
   1-deoxy-D-xylulose5-phosphate + 3-Amino-2-oxopropyl phosphate -> Phosphate + Pyridoxine phosphate + 2 H2O + H+  (cytosol)
   Genes: QRQ49676.1

2. Pyridoxine 5-phosphate:oxygen oxidoreductase (deaminating) (rxn00209_c0), EC 1.4.3.5
   O2 + Pyridoxine phosphate -> Pyridoxal phosphate + H2O2  (cytosol)
   Genes: QRQ47395.1

3. Pyridoxamine-5'-phosphate:oxygen oxidoreductase (deaminating) (rxn00208_c0), EC 1.4.3.5
   Pyridoxamine phosphate + H2O + O2 -> Pyridoxal phosphate + NH3 + H2O2  (cytosol)
   Genes: QRQ47395.1

4. NAD-dependent threonine 4-phosphate dehydrogenase (rxn03951_c0), EC 1.1.1.262
   4-(Phosphonooxy)-threonine + NAD <-> 2-Amino-3-oxo-4-phosphonooxybutyrate + NADH + H+  (cytosol)
   Genes: QRQ48229.1

5. 4-phospho-D-erythronate:NAD+ 2-oxidoreductase (rxn02939_c0), EC 1.1.1.290
   4-Phosphoerythronate + NAD <-> 2-Oxo-3-hydroxy-4-phosphobutanoate + NADH + H+  (cytosol)
   Genes: QRQ49137.1

6. O-Phospho-4-hydroxy-L-threonine:2-oxoglutarate aminotransferase (rxn03445_c0), EC 2.6.1.52
   2-Oxoglutarate + 4-(Phosphonooxy)-threonine <-> L-Glutamate + 2-Oxo-3-hydroxy-4-phosphobutanoate  (cytosol)
   Genes: QRQ47445.1

7. O-Phospho-4-hydroxy-L-threonine phospho-lyase (adding water) (rxn03446_c0), EC 4.2.3.1
   H2O + 4-(Phosphonooxy)-threonine -> 4-Hydroxy-L-threonine + Phosphate  (cytosol)
   Genes: QRQ48784.1

Genes: QRQ49676.1, QRQ47395.1, QRQ48229.1, QRQ49137.1, QRQ48784.1, QRQ47445.1